AGORA2 Mycobacterium abscessus 5S 0708: Valine, leucine, and isoleucine metabolism
Organism: Mycobacterium abscessus 5S 0708
36 reactions and 70 genes.
Reactions are grouped by the subsystem they have in other AGORA2 strains.

1. (S)-2-methylbutanoyl-CoA:enzyme N6-(dihydrolipoyl)lysine S-(2-methylbutanoyl)transferase (2MEBCOADH), EC 2.3.1.168
   2-methylbutanoyl-CoA(4-) + dihydrolipoamide <-> S-(2-Methylbutanoyl)-dihydrolipoamide + CoA  (cytoplasm)
   Genes: HJ89_RS18965 or HJ89_RS05400

2. 3-methylbutanoyl-CoA:enzyme N6-(dihydrolipoyl)lysine (3MEBCOADH), EC 2.3.1.168
   dihydrolipoamide + Isovaleryl-CoA <-> S-(2-Methylbutanoyl)-dihydrolipoamide + CoA  (cytoplasm)
   Genes: HJ89_RS18965 or HJ89_RS05400

3. (S)-2-methylbutanoyl-coa[c]:acceptor 2,3-oxidoreductase (2MECOAOX), EC 1.3.8.1, 1.3.8.7, 1.3.99.12
   2-methylbutanoyl-CoA(4-) + FAD <-> 2-methylcrotonoyl-CoA(4-) + FADH2  (cytoplasm)
   Genes: HJ89_RS13970 or HJ89_RS12075

4. 3-hydroxyisobutyryl-CoA hydrolase (3HBCOAHL), EC 3.1.2.4
   (S)-3-Hydroxyisobutyryl-CoA + H2O -> 3-hydroxy-2-methylpropanoate + CoA + H+  (cytoplasm)
   Genes: HJ89_RS13965

5. 3 hydroxyisobutyrate dehydrogenase (HIBD), EC 1.1.1.31
   3-hydroxy-2-methylpropanoate + NAD+ -> 2-methyl-3-oxopropanoate + H+ + NADH  (cytoplasm)
   Genes: HJ89_RS13960 or HJ89_RS07105 or HJ89_RS14130 or HJ89_RS22895 or HJ89_RS08870 or HJ89_RS23225 or HJ89_RS23235

6. methylmalonate-semialdehyde dehydrogenase (MMSAD1), EC 1.2.1.27
   2-methyl-3-oxopropanoate + CoA + NAD+ -> CO2 + NADH + Propanoyl-CoA  (cytoplasm)
   Genes: HJ89_RS13975

7. (S)-2-methylbutanoyl-CoA:oxygen 2,3-oxidoreductase (ACOAD20), EC 1.3.8.1
   2 2-methylbutanoyl-CoA(4-) + O2 -> 2 2-methylcrotonoyl-CoA(4-) + 2 H2O  (cytoplasm)
   Genes: HJ89_RS07635 or HJ89_RS24045 or HJ89_RS21845 or HJ89_RS17100 or HJ89_RS08565 or HJ89_RS12080 or HJ89_RS16780 or HJ89_RS15425 or HJ89_RS24110 or HJ89_RS25165 or HJ89_RS24050 or HJ89_RS21860 or HJ89_RS19445 or HJ89_RS04755 or HJ89_RS00425 or HJ89_RS17630 or HJ89_RS24040 or HJ89_RS00040 or HJ89_RS11450 or HJ89_RS05420 or HJ89_RS11550

8. 3-Methylbutanoyl-CoA:(acceptor) 2,3-oxidoreductase (ACOAD8), EC 1.3.8.4
   FAD + Isovaleryl-CoA <-> 3-methylbut-2-enoyl-CoA(4-) + FADH2  (cytoplasm)
   Genes: HJ89_RS21915 or HJ89_RS15410 or HJ89_RS06865

9. Methylcrotonyl-CoA carboxylase (MCCCr), EC 6.4.1.4
   3-methylbut-2-enoyl-CoA(4-) + ATP + Bicarbonate <-> trans-3-methylglutaconyl-CoA(5-) + ADP + H+ + phosphate  (cytoplasm)
   Genes: HJ89_RS06860 or HJ89_RS15420 or (unknown gene and (HJ89_RS15415 or HJ89_RS06855 or HJ89_RS11490))

10. (S)-3-Hydroxy-3-methylglutaryl-CoA hydro-lyase (MGCOAH), EC 4.2.1.18
   Hydroxymethylglutaryl-CoA <-> trans-3-methylglutaconyl-CoA(5-) + H2O  (cytoplasm)
   Genes: HJ89_RS15430

11. acyl-CoA dehydrogenase (Isobutiryl-CoA) (ACOADH2), EC 1.3.8.1
   2 isobutyryl-CoA(4-) + O2 -> 2 2-Methylprop-2-enoyl-CoA + 2 H2O  (cytoplasm)
   Genes: HJ89_RS00425 or HJ89_RS17630 or HJ89_RS24040 or HJ89_RS00040 or HJ89_RS11450 or HJ89_RS05420 or HJ89_RS11550 or HJ89_RS16780 or HJ89_RS15425 or HJ89_RS24110 or HJ89_RS24050 or HJ89_RS19445 or HJ89_RS25165 or HJ89_RS21860 or HJ89_RS04755

12. 2-Methylpropanoyl-coa[c]:(acceptor) 2,3-oxidoreductase (IBCOAMPO), EC 1.3.8.1, 1.3.8.7, 1.3.99.12
   FAD + isobutyryl-CoA(4-) <-> 2-Methylprop-2-enoyl-CoA + FADH2  (cytoplasm)
   Genes: HJ89_RS13970 or HJ89_RS12075

13. dihydroxy-acid dehydratase (2,3-dihydroxy-3-methylbutanoate) (DHAD1), EC 4.2.1.9
   (R)-2,3-Dihydroxy-3-methylbutanoate -> 3-methyl-2-oxobutanoate + H2O  (cytoplasm)
   Genes: 1001730.3.3831.peg or 1001730.3.3927.peg

14. 3-methyl-2-oxobutanoate synthase (3MOBS), EC 2.3.3.13, 4.1.3.12
   3-Carboxy-3-hydroxy-4-methylpentanoate + CoA + H+ <-> 3-methyl-2-oxobutanoate + Acetyl-CoA + H2O  (cytoplasm)
   Genes: 1001730.3.44.peg

15. Valine Transaminase (VALTA), EC 2.6.1.42, 2.6.1.6
   2-Oxoglutarate + L-valine <-> 3-methyl-2-oxobutanoate + L-glutamate  (cytoplasm)
   Genes: 1001730.3.1321_18.peg

16. Isoleucine Transaminase (ILETA), EC 2.6.1.42
   2-Oxoglutarate + L-isoleucine <-> 3-methyl-2-oxopentanoate + L-glutamate  (cytoplasm)
   Genes: 1001730.3.1321_18.peg

17. Leucine Transaminase (LEUTA), EC 2.6.1.42, 2.6.1.6, 2.6.1.67
   2-Oxoglutarate + L-leucine <-> 4-methyl-2-oxopentanoate + L-glutamate  (cytoplasm)
   Genes: 1001730.3.1321_18.peg

18. 2-methylpropanoyl-coa[c]:enzyme N6-(dihydrolipoyl)lysine (DHLCOALT), EC 2.3.1.168
   dihydrolipoamide + isobutyryl-CoA(4-) <-> S-(2-Methylpropanoyl)-dihydrolipoamide + CoA  (cytoplasm)
   Genes: HJ89_RS18965 or HJ89_RS05400

19. (2R,3S)-3-methylmalate:NAD+ oxidoreductase (IPMD2)
   D-erythro-3-Methylmalate + NAD+ -> 2-Oxobutanoate + CO2 + NADH  (cytoplasm)
   Genes: 1001730.3.2462.peg

20. (S)-2-Aceto-2-hydroxybutanoate pyruvate-lyase (carboxylating) (ACHBPL), EC 2.2.1.6
   2-Oxobutanoate + Hydroxy ethyl Thiamin diphosphate <-> (S)-2-Aceto-2-hydroxybutanoate + Thiamine diphosphate  (cytoplasm)
   Genes: 1001730.3.2475_7.peg or 1001730.3.2476_6.peg

21. (S)-2-Aceto-2-hydroxybutanoate isomerase (2AHBUTI), EC 1.1.1.86, 5.4.99.3
   (S)-2-Aceto-2-hydroxybutanoate <-> (R)-3-Hydroxy-3-methyl-2-oxopentanoate  (cytoplasm)
   Genes: HJ89_RS13335

22. (R)-2,3-Dihydroxy-3-methylpentanoate:NADP+ oxidoreductase (23DHMPO), EC 1.1.1.86
   (R)-2,3-Dihydroxy-3-methylpentanoate + NADP+ <-> (R)-3-Hydroxy-3-methyl-2-oxopentanoate + H+ + NADPH  (cytoplasm)
   Genes: HJ89_RS13335

23. ketol-acid reductoisomerase (2-Acetolactate) (KARA2), EC 1.1.1.86
   (S)-2-Aceto-2-hydroxybutanoate + H+ + NADPH <-> (R)-2,3-Dihydroxy-3-methylpentanoate + NADP+  (cytoplasm)
   Genes: 1001730.3.2474.peg

24. Dihydroxy-acid dehydratase (2,3-dihydroxy-3-methylpentanoate) (DHAD2), EC 4.2.1.9
   (R)-2,3-Dihydroxy-3-methylpentanoate -> 3-methyl-2-oxopentanoate + H2O  (cytoplasm)
   Genes: 1001730.3.3831.peg or 1001730.3.3927.peg

25. pyruvatethiamin diphosphate acetaldehydetransferase (ACLS_a), EC 2.2.1.6
   H+ + Pyruvate + Thiamine diphosphate -> CO2 + Hydroxy ethyl Thiamin diphosphate  (cytoplasm)
   Genes: (HJ89_RS13330 and HJ89_RS13325) or HJ89_RS19340 or (HJ89_RS05390 and HJ89_RS05395)

26. 2-Acetolactate pyruvate-lyase (carboxylating) (ACLS_b), EC 2.2.1.6
   (S)-2-Acetolactate + Thiamine diphosphate <-> Hydroxy ethyl Thiamin diphosphate + Pyruvate  (cytoplasm)
   Genes: 1001730.3.2475_7.peg or 1001730.3.2476_6.peg

27. Lipoamide synthase (LPAMS), EC 1.2.4.1
   S-Acetyldihydrolipoamide + Thiamine diphosphate -> Hydroxy ethyl Thiamin diphosphate + lipoamide  (cytoplasm)
   Genes: HJ89_RS19340 or (HJ89_RS05390 and HJ89_RS05395)

28. 3-isopropylmalate dehydrogenase (EC 1.1.1.85) (IPMDr)
   3-Carboxy-2-hydroxy-4-methylpentanoate + NAD+ <-> 3-Carboxy-4-methyl-2-oxopentanoate + H+ + NADH  (cytoplasm)
   Genes: 1001730.3.2462.peg

29. 2-Oxo-4-methyl-3-carboxypentanoate decarboxylation (OMCDC), EC 1.1.1.85
   3-Carboxy-4-methyl-2-oxopentanoate + H+ -> 4-methyl-2-oxopentanoate + CO2  (cytoplasm)

30. 3-isopropylmalate dehydratase (IPPMIa), EC 4.2.1.33
   3-Carboxy-2-hydroxy-4-methylpentanoate <-> 2-Isopropylmaleate + H2O  (cytoplasm)
   Genes: 1001730.3.2451_16.peg or 1001730.3.2452_15.peg

31. 2-isopropylmalate hydratase (IPPMIb), EC 4.2.1.33
   2-Isopropylmaleate + H2O <-> 3-Carboxy-3-hydroxy-4-methylpentanoate  (cytoplasm)
   Genes: 1001730.3.2451_16.peg or 1001730.3.2452_15.peg

32. ketol-acid reductoisomerase (2,3-dihydroxy-3-methylbutanoate) (KARA1), EC 1.1.1.86
   (R)-2,3-Dihydroxy-3-methylbutanoate + NADP+ <-> (S)-2-Acetolactate + H+ + NADPH  (cytoplasm)
   Genes: 1001730.3.2474.peg

33. (S)-2-Acetolactate isomerase (ALACI), EC 5.4.99.3, 1.1.1.86
   (S)-2-Acetolactate <-> 2-Oxo-3-hydroxyisovalerate  (cytoplasm)
   Genes: 1001730.3.2474.peg

34. ketol-acid reductoisomerase (2,3-dihydroxy-3-methylbutanoate) (KARA3), EC 1.1.1.86
   (R)-2,3-Dihydroxy-3-methylbutanoate + NADP+ <-> 2-Oxo-3-hydroxyisovalerate + H+ + NADPH  (cytoplasm)
   Genes: 1001730.3.2474.peg

35. 2-Methylacetyl-CoA thiolase (MACCOAT), EC 2.3.1.16
   2-methylacetoacetyl-CoA(4-) + CoA -> Acetyl-CoA + Propanoyl-CoA  (cytoplasm)
   Genes: HJ89_RS22900 or HJ89_RS22335 or HJ89_RS24920 or HJ89_RS21855 or HJ89_RS22970 or HJ89_RS13990 or HJ89_RS24015 or HJ89_RS07310 or HJ89_RS12300 or HJ89_RS19440 or HJ89_RS21030

36. methylmalonate-semialdehyde dehydrogenase (malonic semialdehyde) (MMSAD3), EC 1.2.1.27
   CoA + 3-oxopropanoate + NAD+ -> Acetyl-CoA + CO2 + NADH  (cytoplasm)
   Genes: HJ89_RS13975

Genes: HJ89_RS13335, HJ89_RS18965, HJ89_RS05400, HJ89_RS13970, HJ89_RS12075, HJ89_RS13965, 1001730.3.44.peg, 1001730.3.2475_7.peg, 1001730.3.2476_6.peg, HJ89_RS13330, HJ89_RS13325, HJ89_RS19340, HJ89_RS05390, HJ89_RS05395, HJ89_RS07635, HJ89_RS24045, HJ89_RS21845, HJ89_RS17100, HJ89_RS08565, HJ89_RS12080, HJ89_RS16780, HJ89_RS15425, HJ89_RS24110, HJ89_RS25165, HJ89_RS24050, HJ89_RS21860, HJ89_RS19445, HJ89_RS04755, HJ89_RS00425, HJ89_RS17630, HJ89_RS24040, HJ89_RS00040, HJ89_RS11450, HJ89_RS05420, HJ89_RS11550, HJ89_RS21915, HJ89_RS15410, HJ89_RS06865, 1001730.3.2474.peg, 1001730.3.3831.peg, 1001730.3.3927.peg, HJ89_RS13960, HJ89_RS07105, HJ89_RS14130, HJ89_RS22895, HJ89_RS08870, HJ89_RS23225, HJ89_RS23235, 1001730.3.1321_18.peg, 1001730.3.2462.peg, 1001730.3.2451_16.peg, 1001730.3.2452_15.peg, HJ89_RS22900, HJ89_RS22335, HJ89_RS24920, HJ89_RS21855, HJ89_RS22970, HJ89_RS13990, HJ89_RS24015, HJ89_RS07310, HJ89_RS12300, HJ89_RS19440, HJ89_RS21030, HJ89_RS06860, HJ89_RS15420, HJ89_RS15415, HJ89_RS06855, HJ89_RS11490, HJ89_RS15430, HJ89_RS13975